Methane metabolism in Corynebacterium ulcerans
Subsystem of 65058.66 (emmamglass/PATHGENN), a genome-scale metabolic model of Corynebacterium ulcerans. It holds 7 reactions and 8 genes.
The model file names no subsystems; reactions are grouped by the subsystem or pathway that their identifiers have in BiGG, VMH, KEGG or MetaCyc, so a group may be only a fragment of its pathway.
Gene identifiers with a prefix, such as mhz:Metho_1043, appear to be sequence matches in KEGG and can belong to other species.

1. Coenzyme B:coenzyme M:methanophenazine oxidoreductase (rxn03126_c), EC 1.8.98.1
   CoM-S-S-CoB + Dihydromethanophenazine <-> HTP + Methanophenazine + CoM  (cytosol)
   Genes: mhz:Metho_1043 or lacs:H4075_16130

2. rxn07849 (rxn07849_c), EC 1.2.99.5
   Formylmethanofuran + H2O <-> Methanofuran + Formate  (cytosol)
   Genes: mhi:Mhar_0798

3. (2S)-Lactyl-2-Diphospho-5'-Guanosine:7,8-Didemethyl-8-Hydroxy-5-Deazariboflavin Lactylphosphotransferase (rxn16235_c), EC 2.7.8.28
   7,8-didemethyl-8-hydroxy-5-deazariboflavin + lactyl-(2)-diphospho-(5')-guanosine -> 10-[(2S,3S,4R)-5-{[(1S)-1-carboxylatoethyl phosphonato]oxy}-2,3,4-trihydroxypentyl]-8-hydroxy- 2,4-dioxo-2H,3H,4H,10H-pyrimido[4,5-b]quinolin-3-ide + H+ + GMP  (cytosol)
   Genes: mars:A8C75_03575

4. Fructose-Bisphosphate Aldolase, Putative (rxn31335_c), EC 4.1.2.13
   Glycerone-phosphate + Glyceraldehyde3-phosphate <-> D-fructose-1,6-bisphosphate  (cytosol)
   Genes: cul:CULC22_02095

5. Fructose-1,6-Bisphosphatase, Putative / D-Fructose-1,6-Bisphosphate 1-Phosphohydrolase, Putative / Fbpase, Putative (rxn31218_c), EC 3.1.3.11
   D-fructose-1,6-bisphosphate + H2O <-> D-fructose-6-phosphate + Phosphate  (cytosol)
   Genes: cuc:CULC809_00782

6. Phosphofructokinase (rxn34257_c), EC 2.7.1.11
   ATP + D-fructose-6-phosphate <-> ADP + H+ + D-fructose-1,6-bisphosphate  (cytosol)
   Genes: cuc:CULC809_00926

7. 5,10-methylenetetrahydromethanopterin:glycine hydroxymethyltransferase (rxn15964_c), EC 2.1.2.-, 2.1.2.1
   H4MPT + L-Serine <-> 5,10-Methylenetetrahydromethanopterin + H2O + Glycine  (cytosol)
   Genes: cuc:CULC809_00772

Genes: cuc:CULC809_00782, mhz:Metho_1043, lacs:H4075_16130, mhi:Mhar_0798, mars:A8C75_03575, cul:CULC22_02095, cuc:CULC809_00926, cuc:CULC809_00772